Butanoate metabolism in Salmonella enterica subsp enterica serovar Mbandaka str 2009K 0807
Subsystem of AGORA2 Salmonella enterica subsp enterica serovar Mbandaka str 2009K 0807, a genome-scale metabolic model of Salmonella enterica subsp enterica serovar Mbandaka str 2009K 0807, version 2.01. It holds 12 reactions and 11 genes.

reaction | equation | compartment | EC | gene rule | PMID
(S)-3-Hydroxybutanoyl-coa[c] 3-epimerase | (S)-3-hydroxybutanoyl-CoA(4-) <=> (R)-3-hydroxybutanoyl-CoA(4-) | cytosol | 5.1.2.3 | (SEEM1958_RS23980 or SEEM1958_RS07745) or (SEEM1958_RS07745 or SEEM1958_RS23980) | -
(R)-3-Hydroxybutanoate:NAD+ oxidoreductase | (R)-3-hydroxybutyrate + NAD+ <=> Acetoacetate + H+ + NADH | cytosol | 1.1.1.30 | SEEM1958_RS05305 | -
Acetoacetate hydro-lyase | Acetoacetate <=> 3-Butynoate + H2O | cytosol | - | WP_024147381.1 | -
Acetyl-CoA:acetoacetyl-CoA transferase, reversible | Acetoacetyl-CoA + Acetate <=> Acetoacetate + Acetyl-CoA | cytosol | 2.8.3.8 | SEEM1958_RS13770 and SEEM1958_RS13770 | -
acetyl-CoA: 4-hydroxybutanoate CoA transferase | 4-Hydroxybutanoate + Acetyl-CoA <=> 4-Hydroxybutyryl-CoA + Acetate | cytosol | 2.8.3.- | SEEM1958_RS03790 | -
Acetyl-CoA:butyrate-CoA transferase, reversible | Acetate + Butanoyl-CoA <=> Acetyl-CoA + Butyrate | cytosol | 2.8.3.8 | SEEM1958_RS13770 and SEEM1958_RS13770 | -
Glutaconyl-1-CoA carboxy-lyase | Glutaconoyl-CoA <=> crotonoyl-CoA(4-) + CO2 | cytosol | - | WP_001180850.1 | -
acyl-CoA dehydrogenase (butanoyl-CoA) | crotonoyl-CoA(4-) + H+ + NADH <=> Butanoyl-CoA + NAD+ | cytosol | 1.3.8.1 | SEEM1958_RS18630 | -
glutaryl-CoA dehydrogenase | FAD + glutaryl-CoA(5-) + H+ => crotonoyl-CoA(4-) + CO2 + FADH2 | cytosol | 1.3.8.6 | - | -
Hydroxymethylglutaryl-CoA lyase | Hydroxymethylglutaryl-CoA => Acetoacetate + Acetyl-CoA | cytosol | 4.1.3.4 | SEEM1958_RS03780 | -
succinate-semialdehyde dehydrogenase (NAD), reversible | H2O + NAD+ + Succinic semialdehyde <=> 2 H+ + NADH + Succinate | cytosol | 1.2.1.16, 1.2.1.24 | SEEM1958_RS12845 | -
succinate-semialdehyde dehydrogenase (NADP), reversible | H2O + NADP+ + Succinic semialdehyde <=> 2 H+ + NADPH + Succinate | cytosol | 1.2.1.16 | SEEM1958_RS05995 | -

Genes: SEEM1958_RS23980, SEEM1958_RS07745, WP_024147381.1, SEEM1958_RS13770, SEEM1958_RS03790, SEEM1958_RS18630, SEEM1958_RS05305, WP_001180850.1, SEEM1958_RS03780, SEEM1958_RS12845, SEEM1958_RS05995